Recon3D (esig626/Metabolic_Networks): Nucleotide interconversion (part 2 of 2)
Organism: Homo sapiens
178 reactions and 118 genes.

- Adenosine Triphosphate + Deoxyadenosine Diphosphate ⇌ Deoxyadenosine Triphosphate + Adenosine Diphosphate in the nucleus. Nucleoside-Diphosphate Kinase (ATP:dADP), Nuclear (EC 2.7.4.6), encoded by (NME2 and NME1) or (NME1 and NME2). PMID 7050910. Many nucleoside diphosphates (eight described) can act as acceptors. While many ribo- and deoxyribonucleoside triphosphates can act as donors, only ATP is chosen as a donor to minimize the number of total reactions.. Presence in the nucleus
- Deoxyadenosine Triphosphate + Uridine-5'-Monophosphate ⇌ Deoxyadenosine Diphosphate + Uridine Diphosphate in the nucleus. UMP Kinase (dATP), Nuclear (EC 2.7.4.14), encoded by CMPK1. PMID 10462544, 11912132.
- Uridine-5'-TrIphosphate + Deoxycytidine ⇌ Proton + Deoxycytidylic Acid + Uridine Diphosphate in the nucleus. Deoxycytidine Kinase, Nuclear (UTP) (EC 2.7.1.74), encoded by DCK. PMID 10387103, 12535661, 9342341. IT (2.7.1.74)
- Adenosine Triphosphate + Deoxycytidylic Acid ⇌ Deoxycytidine-5'-Diphosphate + Adenosine Diphosphate in the nucleus. Cytidylate Kinase (dCMP), Nuclear (EC 2.7.4.14), encoded by CMPK1. PMID 10462544, 11912132.
- Deoxycytidylic Acid + Guanosine-5'-Triphosphate ⇌ Deoxycytidine-5'-Diphosphate + Guanosine-5'-Diphosphate in the nucleus. Cytidylate Kinase (dCMP, GTP), Nuclear (EC 2.7.4.14), encoded by CMPK1. PMID 10462544, 11912132.
- Adenosine Triphosphate + Deoxycytidine-5'-Diphosphate ⇌ Deoxycytidine-5'-Triphosphate + Adenosine Diphosphate in the nucleus. Nucleoside-Diphosphate Kinase (ATP:dCDP), Nuclear (EC 2.7.4.6), encoded by (NME2 and NME1) or (NME1 and NME2). PMID 7050910. Many nucleoside diphosphates (eight described) can act as acceptors. While many ribo- and deoxyribonucleoside triphosphates can act as donors, only ATP is chosen as a donor to minimize the number of total reactions.. Presence in the nucleus
- Deoxycytidine-5'-Triphosphate + Uridine-5'-Monophosphate ⇌ Deoxycytidine-5'-Diphosphate + Uridine Diphosphate in the nucleus. UMP Kinase (dCTP), Nuclear (EC 2.7.4.14), encoded by CMPK1. PMID 10462544, 11912132.
- Adenosine Triphosphate + Uridine Diphosphate ⇌ Uridine-5'-TrIphosphate + Adenosine Diphosphate in the nucleus. Nucleoside-Diphosphate Kinase (ATP:UDP), Nuclear (EC 2.7.4.6), encoded by (NME2 and NME1) or (NME1 and NME2). Many nucleoside diphosphates (eight described) can act as acceptors. While many ribo- and deoxyribonucleoside triphosphates can act as donors, only ATP is chosen as a donor to minimize the number of total reactions.
- Uridine-5'-TrIphosphate + Uridine-5'-Monophosphate ⇌ 2 Uridine Diphosphate in the nucleus. UMP Kinase (UTP), Nuclear (EC 2.7.4.14), encoded by CMPK1. PMID 10462544, 11912132.
- Guanosine-5'-Triphosphate + Uridine-5'-Monophosphate ⇌ Uridine Diphosphate + Guanosine-5'-Diphosphate in the nucleus. UMP Kinase (GTP), Nuclear (EC 2.7.4.14), encoded by CMPK1. PMID 10462544, 11912132.
- Adenosine Triphosphate + Guanosine-5'-Diphosphate ⇌ Adenosine Diphosphate + Guanosine-5'-Triphosphate in the nucleus. Nucleoside-Diphosphate Kinase (ATP:GDP), Nuclear (EC 2.7.4.6), encoded by (NME2 and NME1) or (NME1 and NME2). PMID 15242782. Many nucleoside diphosphates (eight described) can act as acceptors. While many ribo- and deoxyribonucleoside triphosphates can act as donors, only ATP is chosen as a donor to minimize the number of total reactions.
- Deoxyguanosine-5'-Triphosphate + Uridine-5'-Monophosphate ⇌ Deoxyguanosine-5'-Diphosphate + Uridine Diphosphate in the nucleus. UMP Kinase (dGTP), Nuclear (EC 2.7.4.14), encoded by CMPK1. PMID 10462544, 11912132.
- Adenosine Triphosphate + Deoxyguanosine-5'-Diphosphate ⇌ Deoxyguanosine-5'-Triphosphate + Adenosine Diphosphate in the nucleus. Nucleoside-Diphosphate Kinase (ATP:dGDP), Nuclear (EC 2.7.4.6), encoded by (NME2 and NME1) or (NME1 and NME2). PMID 7050910. Many nucleoside diphosphates (eight described) can act as acceptors. While many ribo- and deoxyribonucleoside triphosphates can act as donors, only ATP is chosen as a donor to minimize the number of total reactions.. Presence in the nucleus
- Adenosine Triphosphate + Uridine-5'-Monophosphate ⇌ Uridine Diphosphate + Adenosine Diphosphate in the nucleus. UMP Kinase, Nuclear (EC 2.7.4.14), encoded by CMPK1. PMID 10462544, 11912132.
- Adenosine Triphosphate + Deoxycytidine ⇌ Proton + Deoxycytidylic Acid + Adenosine Diphosphate in the nucleus. Deoxycytidine Kinase, Nuclear (ATP) (EC 2.7.1.74), encoded by DCK. PMID 10387103, 12535661, 9342341. IT (2.7.1.74)
- Proton + Water + 2-Deoxyadenosine → Ammonium + Deoxyinosine in the extracellular space. Deoxyadenosine Deaminase, Extracellular (EC 3.5.4.4), encoded by ADA. PMID 12381379, 15016824. adenosine deaminase has been found on cell surface in human (Gonzales-Gronow et al, JBC, 2004,279,20993-20998). IT
- Adenosine Triphosphate + Deoxycytidine ⇌ Proton + Adenosine Diphosphate + Deoxycytidylic Acid in the mitochondrion. Deoxycytidine Kinase, Mitochondrial (ATP) (EC 2.7.1.74), no gene assigned. PMID 265735. IT (2.7.1.74)
- Water + Proton + Deoxycytidine → Ammonium + Deoxyuridine in the nucleus. Deoxycytidine Deaminase, Nuclear (EC 3.5.4.14), encoded by AICDA. PMID 15087440.
- Adenosine Triphosphate + Deoxyguanosine → Proton + Adenosine Diphosphate + Dgmp in the mitochondrion. Deoxyguanosine Kinase (EC 2.7.1.113), encoded by DGUOK or DGUOK or DGUOK or DGUOK or DGUOK. PMID 12535661, 8692979.
- Deoxyadenosine Triphosphate + Dgmp ⇌ Deoxyadenosine Diphosphate + Deoxyguanosine-5'-Diphosphate in the mitochondrion. Deoxyguanylate Kinase (dGMP:dATP), Mitochondrial (EC 2.7.4.8), no gene assigned. Added EC- JLR IT
- Adenosine Triphosphate + Deoxyadenosine Diphosphate → Adenosine Diphosphate + Deoxyadenosine Triphosphate in the mitochondrion. Nucleoside-Diphosphate Kinase (ATP:dADP), Mitochondrial (EC 2.7.4.6), encoded by NME4 or NME6. PMID 9099850. Many nucleoside diphosphates (eight described) can act as acceptors. While many ribo- and deoxyribonucleoside triphosphates can act as donors, only ATP is chosen as a donor to minimize the number of total reactions.
- Adenosine Triphosphate + Deoxyguanosine-5'-Diphosphate → Adenosine Diphosphate + Deoxyguanosine-5'-Triphosphate in the mitochondrion. Nucleoside-Diphosphate Kinase (ATP:dGDP), Mitochondrial (EC 2.7.4.6), encoded by NME4 or NME6. PMID 9099850. Many nucleoside diphosphates (eight described) can act as acceptors. While many ribo- and deoxyribonucleoside triphosphates can act as donors, only ATP is chosen as a donor to minimize the number of total reactions.
- Adenosine Triphosphate + Deoxyuridine → Proton + Adenosine Diphosphate + Deoxyuridine-5'-Monophosphate in the cytosol. Deoxyuridine Kinase (ATP:Deoxyuridine) (EC 2.7.1.21), encoded by TK1 or TK2. PMID 12535661, 9342341.
- Adenosine Triphosphate + Guanosine → Proton + Adenosine Diphosphate + Guanosine-5'-Monophosphate in the mitochondrion. Guanosine Kinase, Mitochondrial (EC 2.7.1.73), no gene assigned.
- Adenosine Triphosphate + Guanosine-5'-Monophosphate ⇌ Adenosine Diphosphate + Guanosine-5'-Diphosphate in the mitochondrion. Guanylate Kinase (GMP:ATP), Mitochondrial (EC 2.7.4.8), encoded by GUK1. PMID 17727616. it. No evidence in the mitochondrion
- Adenosine Monophosphate + Guanosine-5'-Triphosphate ⇌ Adenosine Diphosphate + Guanosine-5'-Diphosphate in the mitochondrion. Adentylate Kinase (GTP) (EC 2.7.4.10, 2.7.4.4), encoded by AK3. PMID 11485571.
- Adenosine Triphosphate + Guanosine-5'-Diphosphate ⇌ Adenosine Diphosphate + Guanosine-5'-Triphosphate in the mitochondrion. Nucleoside-Diphosphate Kinase (ATP:GDP), Mitochondrial (EC 2.7.4.6), encoded by NME4 or NME6. PMID 9099850. Many nucleoside diphosphates (eight described) can act as acceptors. While many ribo- and deoxyribonucleoside triphosphates can act as donors, only ATP is chosen as a donor to minimize the number of total reactions.
- Adenosine Triphosphate + Inosine → Proton + Adenosine Diphosphate + Inosine-5'-Monophosphate in the mitochondrion. Insosine Kinase, Mitochondrial (EC 2.7.1.73), no gene assigned.
- Water + Inosine-5'-Diphosphate → Proton + Orthophosphate + Inosine-5'-Monophosphate in the extracellular space. Nucleoside-Diphosphatase (IDP), Extracellular (EC 3.6.1.6), encoded by CANT1 or ENTPD1 or ENTPD8 or ENTPD3. PMID 12234496, 12600208.
- Water + Uridine Diphosphate → Proton + Orthophosphate + Uridine-5'-Monophosphate in the endoplasmic reticulum. Nucleoside-Diphosphatase (UDP), Endoplasmic Reticulum (EC 3.6.1.6), encoded by CANT1 or ENTPD5 or ENTPD4. PMID 10369669.
- Uridine Diphosphate + Water → Proton + Orthophosphate + Uridine-5'-Monophosphate in the Golgi apparatus. Nucleoside-Diphosphatase (UDP), Golgi Apparatus (EC 3.6.1.6), encoded by ENTPD4. PMID 10393803, 10858452, 9556635.
- Water + Uridine-5'-TrIphosphate → Proton + Orthophosphate + Uridine Diphosphate in the extracellular space. Nucleoside-Diphosphatase (UTP), Extracellular (EC 3.6.1.6), encoded by CANT1 or ENTPD1 or ENTPD8 or ENTPD3. PMID 12234496, 12600208.
- Water + Uridine Diphosphate → Proton + Orthophosphate + Uridine-5'-Monophosphate in the extracellular space. Nucleoside-Diphosphatase (UDP), Extracellular (EC 3.6.1.6), encoded by CANT1 or ENTPD1 or ENTPD8 or ENTPD3. PMID 12600208.
- Water + Uridine-5'-Monophosphate → Orthophosphate + Uridine in the extracellular space. 5'-Nucleotidase (UMP), Extracellular (EC 3.1.3.5), encoded by NT5E. PMID 2840110. Wide specificity for 5'-nucleotides Also see EC 3.1.3.31
- Adenosine Triphosphate + Deoxyinosine-5'-Diphosphate ⇌ Adenosine Diphosphate + Deoxyinosine-5'-Triphosphate in the cytosol. Nucleoside-Diphosphate Kinase (ATP:DIDP) (EC 2.7.4.6), encoded by (NME3) or (NME2 and NME1) or (NME6) or (NME7) or (NME7) or (NME2 and NME1). PMID 7050910. Many nucleoside diphosphates (eight described) can act as acceptors. While many ribo- and deoxyribonucleoside triphosphates can act as donors, only ATP is chosen as a donor to minimize the number of total reactions.
- Water + Deoxyinosine-5'-Triphosphate → Proton + Diphosphate + 2-Deoxyinosine 5-Phosphate in the cytosol. Nucleoside Triphosphate Pyrophosphorylase (dITP) (EC 3.6.1.19), encoded by ITPA or ITPA. PMID 11278832.
- Water + 2-Deoxyinosine 5-Phosphate → Orthophosphate + Deoxyinosine in the cytosol. 5'-Nucleotidase (DIMP) (EC 3.1.3.5), encoded by NT5C or PHEX. PMID 10899995. Wide specificity for 5'-nucleotides Also see EC 3.1.3.31
- Adenosine Triphosphate + Deoxyinosine-5'-Diphosphate ⇌ Adenosine Diphosphate + Deoxyinosine-5'-Triphosphate in the mitochondrion. Nucleoside-Diphosphate Kinase (ATP:DIDP), Mitochondrial (EC 2.7.4.6), encoded by NME4. PMID 9099850. Many nucleoside diphosphates (eight described) can act as acceptors. While many ribo- and deoxyribonucleoside triphosphates can act as donors, only ATP is chosen as a donor to minimize the number of total reactions.
- Adenosine Triphosphate + Deoxyinosine-5'-Diphosphate ⇌ Adenosine Diphosphate + Deoxyinosine-5'-Triphosphate in the nucleus. Nucleoside-Diphosphate Kinase (ATP:DIDP), Nuclear (EC 2.7.4.6), encoded by (NME2 and NME1) or (NME1 and NME2). PMID 7050910. Many nucleoside diphosphates (eight described) can act as acceptors. While many ribo- and deoxyribonucleoside triphosphates can act as donors, only ATP is chosen as a donor to minimize the number of total reactions. . Presence in the nucleus
- Adenosine Triphosphate + Deoxythymidine-5'-Diphosphate → Adenosine Diphosphate + Deoxythymidine-5'-Triphosphate in the mitochondrion. Nucleoside-Diphosphate Kinase (ATP:dTDP), Mitochondrial (EC 2.7.4.6), encoded by NME4. PMID 9099850. Many nucleoside diphosphates (eight described) can act as acceptors. While many ribo- and deoxyribonucleoside triphosphates can act as donors, only ATP is chosen as a donor to minimize the number of total reactions.
- Adenosine Triphosphate + Deoxythymidine-5'-Diphosphate ⇌ Adenosine Diphosphate + Deoxythymidine-5'-Triphosphate in the nucleus. Nucleoside-Diphosphate Kinase (ATP:dTDP), Nuclear (EC 2.7.4.6), encoded by (NME2 and NME1) or (NME1 and NME2). PMID 7050910. Many nucleoside diphosphates (eight described) can act as acceptors. While many ribo- and deoxyribonucleoside triphosphates can act as donors, only ATP is chosen as a donor to minimize the number of total reactions.. Presence in the nucleus
- Adenosine Triphosphate + Deoxyuridine-5'-Diphosphate ⇌ Adenosine Diphosphate + Deoxyuridine-5'-Triphosphate in the nucleus. Nucleoside-Diphosphate Kinase (ATP:dUDP), Nuclear (EC 2.7.4.6), encoded by (NME2 and NME1) or (NME1 and NME2). PMID 7050910. Many nucleoside diphosphates (eight described) can act as acceptors. While many ribo- and deoxyribonucleoside triphosphates can act as donors, only ATP is chosen as a donor to minimize the number of total reactions.. Presence in the nucleus
- Water + Deoxyuridine-5'-Triphosphate → Diphosphate + Proton + Deoxyuridine-5'-Monophosphate in the nucleus. DUTP Diphosphatase, Nuclear (EC 3.6.1.23), encoded by DUT. PMID 12799180, 8631816, 9070952.
- Adenosine Triphosphate + Deoxycytidine-5'-Diphosphate → Adenosine Diphosphate + Deoxycytidine-5'-Triphosphate in the mitochondrion. Nucleoside-Diphosphate Kinase (ATP:dCDP), Mitochondrial (EC 2.7.4.6), encoded by NME4. PMID 9099850. Many nucleoside diphosphates (eight described) can act as acceptors. While many ribo- and deoxyribonucleoside triphosphates can act as donors, only ATP is chosen as a donor to minimize the number of total reactions.
- Adenosine Triphosphate + Inosine-5'-Diphosphate ⇌ Adenosine Diphosphate + Iinosine-5'-Triphosphate in the mitochondrion. Nucleoside-Diphosphate Kinase (ATP:IDP), Mitochondrial (EC 2.7.4.6), encoded by NME4. PMID 9099850.
- Adenosine Triphosphate + Inosine-5'-Diphosphate ⇌ Adenosine Diphosphate + Iinosine-5'-Triphosphate in the nucleus. Nucleoside-Diphosphate Kinase (ATP:IDP), Nuclear (EC 2.7.4.6), encoded by (NME2 and NME1) or (NME1 and NME2).
- Water + Uridine-5'-Monophosphate → Orthophosphate + Uridine in the mitochondrion. 5'-Nucleotidase (UMP), Mitochondrial (EC 3.1.3.5), encoded by NT5M. PMID 10899995. Wide specificity for 5'-nucleotides Also see EC 3.1.3.31
- Water + Cytidine 5'-Monophosphate → Orthophosphate + Cytidine in the extracellular space. 5'-Nucleotidase (CMP), Extracellular (EC 3.1.3.5), encoded by NT5E or NT5C. PMID 8450671. Wide specificity for 5'-nucleotides Also see EC 3.1.3.31
- Water + Adenosine Monophosphate → Adenosine + Orthophosphate in the extracellular space. 5'-Nucleotidase (AMP), Extracellular (EC 3.1.3.5), encoded by NT5E or NT5C. PMID 14578500. Wide specificity for 5'-nucleotides Also see EC 3.1.3.31
- Water + Guanosine-5'-Triphosphate → Proton + Orthophosphate + Guanosine-5'-Diphosphate in the extracellular space. Nucleoside-Triphosphatase (GTP) (EC 3.6.1.15), encoded by CANT1 or ENTPD1 or ENTPD8 or ENTPD3. PMID 12234496, 12600208.
- Water + Guanosine-5'-Diphosphate → Proton + Orthophosphate + Guanosine-5'-Monophosphate in the extracellular space. Nucleoside-Diphosphatase (GDP), Extracellular (EC 3.6.1.6), encoded by CANT1 or ENTPD1 or ENTPD8 or ENTPD3. PMID 12234496, 12600208. EC is 3.6.1.42? NCD
- Water + Guanosine-5'-Monophosphate → Orthophosphate + Guanosine in the extracellular space. 5'-Nucleotidase (GMP), Extracellular (EC 3.1.3.5), encoded by NT5E or NT5C. PMID 16325434. Wide specificity for 5'-nucleotides Also see EC 3.1.3.31
- Water + Xanthosine 5'-Triphosphate → Proton + Diphosphate + Xanthylic Acid in the cytosol. Nucleoside Triphosphate Pyrophosphorylase (XTP) (EC 3.6.1.19), encoded by ITPA or ITPA. PMID 11278832.
- Water + 3,5-Cyclic Adenosine Monophosphate → Proton + Adenosine Monophosphate in the Golgi apparatus. 3', 5'-Cyclic-Nucleotide Phosphodiesterase, Golgi (EC 3.1.4.17), encoded by PDE10A.
- Water + 3,5-Cyclic Guanosine Monophosphate → Proton + Guanosine-5'-Monophosphate in the Golgi apparatus. 3', 5'-Cyclic-Nucleotide Phosphodiesterase, Golgi (EC 3.1.4.17), encoded by PDE10A. PMID 14604994.
- 3,5-Cyclic Guanosine Monophosphate + Water → Proton + Guanosine-5'-Monophosphate in the nucleus. 3', 5'-Cyclic-Nucleotide Phosphodiesterase, Nucleus (EC 3.1.4.17), encoded by PDE9A. PMID 12565835, 14527714, 9624146.
- Proton + Adenosine Triphosphate + Sulfate → Diphosphate + 5-Adenylyl Sulfate in the cytosol. Sulfate Adenylyltransferase (EC 2.7.7.4), encoded by PAPSS2 or PAPSS1. PMID 11931637, 12716056.
- Adenosine Triphosphate + 5-Adenylyl Sulfate → Proton + Adenosine Diphosphate + 3'-Phosphoadenylyl Sulfate in the cytosol. Adenylyl-Sulfate Kinase (EC 2.7.1.25), encoded by PAPSS2 or PAPSS1. PMID 11931637, 12716056.
- Water + 3'-Phosphoadenylyl Sulfate → Orthophosphate + 5-Adenylyl Sulfate in the cytosol. 3', 5'-Bisphosphate Nucleotidase (Paps) (EC 3.1.3.7), encoded by BPNT1. PMID 10224133.
- Proton + Nicotinamide Adenine Dinucleotide Phosphate - Reduced + Oxidized Thioredoxin → Nicotinamide Adenine Dinucleotide Phosphate + Reduced Thioredoxin in the mitochondrion. Thioredoxin Reductase (NADPH) (EC 1.8.1.9), encoded by TXNRD3 or TXNRD2 or TXNRD2 or TXNRD2. PMID 10215850, 11259642, 12705894.
- Adenosine Triphosphate + Uridine-5'-Monophosphate ⇌ Adenosine Diphosphate + Uridine Diphosphate in the mitochondrion. UMP Kinase (Mitochondrial, ATP) (EC 2.7.4.14, 2.7.4.22, 2.7.4.4), no gene assigned. PMID 17999954.
- Adenosine Triphosphate + Uridine Diphosphate ⇌ Adenosine Diphosphate + Uridine-5'-TrIphosphate in the mitochondrion. Nucleoside-Diphosphate Kinase (ATP:UDP), Mitochondrial (EC 2.7.4.6), encoded by NME4. PMID 9099850. Many nucleoside diphosphates (eight described) can act as acceptors. While many ribo- and deoxyribonucleoside triphosphates can act as donors, only ATP is chosen as a donor to minimize the number of total reactions.
- Water + Oxygen + Hypoxanthine → Hydrogen Peroxide + Xanthine in the cytosol. Hypoxanthine:Oxygen Oxidoreductase (EC 1.17.3.2), encoded by XDH. PMID 11993848, 1643670, 3010873, 8343533.
- Adenosine Triphosphate + Adenosine Monophosphate ⇌ 2 Adenosine Diphosphate in the cytosol. Adenylate Kinase (EC 2.7.4.3), encoded by AK7 or AK1 or AK5 or AK5 or AK2.
- Water + Adenosine 3,5-Bismonophosphate → Orthophosphate + Adenosine Monophosphate in the cytosol. 3', 5'-Bisphosphate Nucleotidase (EC 3.1.3.7), encoded by BPNT1. PMID 10224133.
- Orthophosphate + Deoxyuridine ⇌ 2-Deoxy-D-Ribose 1-Phosphate + Uracil in the cytosol. Deoxyuridine Phosphorylase (EC 2.4.2.1, 2.4.2.2, 2.4.2.3), encoded by PNP or UPP2. PMID 11278417, 12849978, 6087295, 9305963.
- Adenosine Triphosphate + Inosine-5'-Diphosphate ⇌ Adenosine Diphosphate + Iinosine-5'-Triphosphate in the cytosol. Nucleoside-Diphosphate Kinase (ATP:IDP) (EC 2.7.4.6), encoded by (NME3) or (NME2 and NME1) or (NME6) or (NME7) or (NME7) or (NME2 and NME1).
- Water + Iinosine-5'-Triphosphate → Proton + Diphosphate + Inosine-5'-Monophosphate in the cytosol. Nucleoside Triphosphate Pyrophosphorylase (ITP) (EC 3.6.1.19), encoded by ITPA or ITPA. PMID 11278832.
- Adenosine Triphosphate + Thymidine → Proton + Adenosine Diphosphate + Deoxythymidine-5'-Phosphate in the cytosol. Thymidine Kinase (ATP:Thymidine) (EC 2.7.1.145, 2.7.1.21), encoded by TK2 or TK1.
- Water + Adenosine Monophosphate → Orthophosphate + Adenosine in the cytosol. 5'-Nucleotidase (AMP) (EC 3.1.3.5), encoded by NT5C2 or NT5C1B or NT5C1B or NT5C or NT5C1A or NT5C3A. PMID 11133996. Wide specificity for 5'-nucleotides Also see EC 3.1.3.31
- Adenosine Triphosphate + Adenosine → Proton + Adenosine Diphosphate + Adenosine Monophosphate in the cytosol. Adenosine Kinase (EC 2.7.1.20, 2.7.1.74), encoded by ADK or ADK.
- Water + Adenosine-5'-Diphosphate-Ribose → 2 Proton + Adenosine Monophosphate + Alpha-D-Ribose 5-Phosphate in the cytosol. ADPribose Diphosphatase (EC 3.6.1.13), encoded by NUDT5. PMID 10567213, 10722730, 12717453.
- Water + Proton + 2-Deoxyadenosine → Ammonium + Deoxyinosine in the cytosol. Deoxyadenosine Deaminase (EC 3.5.4.4), encoded by ADA. PMID 12381379, 15016824.
- Adenosine Triphosphate + 2-Deoxyadenosine → Proton + Adenosine Diphosphate + Deoxyadenosine Monophosphate in the cytosol. Deoxyadenosine Kinase (EC 2.7.1.76), no gene assigned. PMID 6317685. Deoxyguanosine can also act as acceptor. Possibly identical with EC 2.7.1.74 deoxycytidine kinase.
- Water + Deoxyadenosine Monophosphate → Orthophosphate + 2-Deoxyadenosine in the cytosol. 5'-Nucleotidase (dAMP) (EC 3.1.3.5), encoded by NT5C2 or NT5C or NT5C1B or NT5C1B or NT5C1A or NT5C3A or NT5E. PMID 8450671. Wide specificity for 5'-nucleotides Also see EC 3.1.3.31
- Adenosine Triphosphate + Deoxyuridine → Proton + Adenosine Diphosphate + Deoxyuridine-5'-Monophosphate in the mitochondrion. Deoxyuridine Kinase (ATP:Deoxyuridine), Mitochondrial (EC 2.7.1.21), encoded by TK2. PMID 12535661, 9342341.
- Water + Deoxyuridine-5'-Monophosphate → Orthophosphate + Deoxyuridine in the mitochondrion. 5'-Nucleotidase (dUMP), Mitochondrial (EC 3.1.3.5), encoded by NT5M. PMID 10899995. Wide specificity for 5'-nucleotides Also see EC 3.1.3.31
- Adenosine Triphosphate + Deoxyuridine-5'-Monophosphate ⇌ Adenosine Diphosphate + Deoxyuridine-5'-Diphosphate in the mitochondrion. Uridylate Kinase (dUMP), Mitochondrial (EC 2.7.4.14), encoded by DTYMK. PMID 17999954.
- Adenosine Triphosphate + Deoxyuridine-5'-Diphosphate ⇌ Adenosine Diphosphate + Deoxyuridine-5'-Triphosphate in the mitochondrion. Nucleoside-Diphosphate Kinase (ATP:dUDP), Mitochondrial (EC 2.7.4.6), encoded by NME4 or NME6. PMID 9099850. Many nucleoside diphosphates (eight described) can act as acceptors. While many ribo- and deoxyribonucleoside triphosphates can act as donors, only ATP is chosen as a donor to minimize the number of total reactions.
- Water + Deoxyuridine-5'-Triphosphate → Proton + Diphosphate + Deoxyuridine-5'-Monophosphate in the mitochondrion. DUTP Diphosphatase (EC 3.6.1.23), encoded by DUT or ITPA. PMID 12799180, 8631816, 9070952.
- Water + Deoxythymidine-5'-Phosphate → Orthophosphate + Thymidine in the mitochondrion. 5'-Nucleotidase (dTMP), Mitochondrial (EC 3.1.3.5), encoded by NT5M. PMID 10899995. Wide specificity for 5'-nucleotides Also see EC 3.1.3.31
- Adenosine Triphosphate + Thymidine → Proton + Adenosine Diphosphate + Deoxythymidine-5'-Phosphate in the mitochondrion. Thymidine Kinase (ATP:Thymidine) (EC 2.7.1.21), encoded by TK2. PMID 12535661, 9342341.
- Adenosine Triphosphate + Deoxyguanosine → Proton + Adenosine Diphosphate + Dgmp in the cytosol. ATP:Deoxyguanosine 5-Phosphotransferase (EC 2.7.1.113), encoded by DGUOK. PMID 15748706.
- Water + Dgmp → Orthophosphate + Deoxyguanosine in the cytosol. 5'-Nucleotidase (dGMP) (EC 3.1.3.5), encoded by NT5C2 or NT5C or NT5C1B or NT5C1B or NT5C1A or NT5C3A or NT5E. PMID 10899995. Wide specificity for 5'-nucleotides Also see EC 3.1.3.31